One subsystem of EMBL GEMs Bacillus cereus ATCC 14579, a genome-scale metabolic model of Bacillus cereus ATCC 14579: 3 reactions and 4 genes.
The model file names no subsystems; reactions are grouped by the subsystem or pathway that their identifiers have in BiGG, VMH, KEGG or MetaCyc, so a group may be only a fragment of its pathway.

- ATP + CoA + Hexadecanoate (n-C16:0) -> AMP + Palmitoyl-CoA (n-C16:0CoA) + Diphosphate in the cytosol. Fatty acid  CoA ligase  hexadecanoate (EC 6.2.1.3), encoded by NP_830676.1 or NP_830874.1 or NP_833357.1 or NP_834234.2.
- ATP + CoA + Hexadecenoate (n-C16:1) -> AMP + Hexadecenoyl-CoA (n-C16:1CoA) + Diphosphate in the cytosol. Fatty acid  CoA ligase  hexadecenoate, encoded by NP_830676.1 or NP_830874.1 or NP_833357.1 or NP_834234.2.
- ATP + CoA + Octadecenoate (n-C18:1) -> AMP + Octadecenoyl-CoA (n-C18:1CoA) + Diphosphate in the cytosol. Fatty acid  CoA ligase  octadecenoate, encoded by NP_830676.1 or NP_830874.1 or NP_833357.1 or NP_834234.2.

Subsystem: Fatty acid activation